Path2Models BMID000000142820: Phenylalanine, tyrosine and tryptophan biosynthesis
Organism: Thalassolituus oleivorans MIL-1
27 reactions and 18 genes.
The model assigns no subsystems; reactions are grouped by the KEGG pathway of their KEGG reaction, so a group may be only a fragment of its pathway. Arrows are two-way because the pipeline did not curate directions.

1. L-serine hydro-lyase [adding 1-C-(indol-3-yl)glycerol 3-phosphate; L-tryptophan and glyceraldehyde-3-phosphate-forming] (MNXR5139_i), EC 4.2.1.20
   H2O + D-glyceraldehyde 3-phosphate + L-tryptophan zwitterion <=> L-serine + (1S,2R)-1-C-(indol-3-yl)glycerol 3-phosphate(2-)  (intracellular)
   Genes: trpB [TOL_1537] or trpA [TOL_1538]

2. (1S,2R)-1-C-(indol-3-yl)glycerol 3-phosphate D-glyceraldehyde-3-phosphate-lyase (MNXR5141_i), EC 4.1.2.8, 4.2.1.20
   indole + D-glyceraldehyde 3-phosphate <=> (1S,2R)-1-C-(indol-3-yl)glycerol 3-phosphate(2-)  (intracellular)
   Genes: trpA [TOL_1538]

3. 1-(2-Carboxyphenylamino)-1-deoxy-D-ribulose-5-phosphate carboxy-lyase(cyclizing) (MNXR3091_i), EC 4.1.1.48
   H(+) + 1-(2-carboxylatophenylamino)-1-deoxy-D-ribulose 5-phosphate(3-) <=> CO(2) + H2O + (1S,2R)-1-C-(indol-3-yl)glycerol 3-phosphate(2-)  (intracellular)
   Genes: trpC [TOL_0652]

4. prephenate hydro-lyase (decarboxylating; phenylpyruvate-forming) (MNXR4404_i), EC 1.3.1.12, 4.2.1.51, 4.2.1.91
   H(+) + prephenate <=> CO(2) + H2O + keto-phenylpyruvate  (intracellular)
   Genes: TOL_RS10150 [TOL_2105] or pheA [TOL_2288]

5. L-arogenate hydro-lyase (decarboxylating; L-phenylalanine-forming) (MNXR8552_i), EC 4.2.1.51, 4.2.1.91
   H(+) + L-arogenate(1-) <=> CO(2) + H2O + L-phenylalanine  (intracellular)
   Genes: TOL_RS10150 [TOL_2105] or pheA [TOL_2288]

6. L-Phenylalanine:2-oxoglutarate aminotransferase (MNXR32168_i), EC 2.6.1.1, 2.6.1.24, 2.6.1.42, 2.6.1.5, 2.6.1.57, 2.6.1.58, 2.6.1.60, 2.6.1.7, 2.6.1.9
   2-oxoglutarate + L-phenylalanine <=> keto-phenylpyruvate + L-glutamate  (intracellular)
   Genes: hisC [TOL_2287] or hisC [TOL_3086] or TOL_RS10880 [TOL_2257]

7. L-tyrosine:2-oxoglutarate aminotransferase (MNXR32524_i), EC 2.6.1.1, 2.6.1.5, 2.6.1.57, 2.6.1.9
   2-oxoglutarate + L-tyrosine zwitterion <=> 3-(4-hydroxyphenyl)pyruvate + L-glutamate  (intracellular)
   Genes: TOL_RS10880 [TOL_2257] or hisC [TOL_2287] or hisC [TOL_3086]

8. L-Tyrosine:oxygen oxidoreductase (deaminating) (MNXR14134_i), EC 1.4.3.2
   H(+) + H2O + dioxygen + L-tyrosine zwitterion <=> H(+) + NH4(+) + 3-(4-hydroxyphenyl)pyruvate + hydrogen peroxide  (intracellular)
   Genes: TOL_RS10880 [TOL_2257] or hisC [TOL_2287] or hisC [TOL_3086]

9. L-tyrosine:pyruvate aminotransferase (MNXR18726_i), EC 2.6.1.58
   pyruvate + L-tyrosine zwitterion <=> 3-(4-hydroxyphenyl)pyruvate + L-alanine zwitterion  (intracellular)
   Genes: TOL_RS10880 [TOL_2257] or hisC [TOL_2287] or hisC [TOL_3086]

10. L-phenylalanine:pyruvate aminotransferase (MNXR8072_i), EC 2.6.1.58
   pyruvate + L-phenylalanine <=> keto-phenylpyruvate + L-alanine zwitterion  (intracellular)
   Genes: TOL_RS10880 [TOL_2257] or hisC [TOL_2287] or hisC [TOL_3086]

11. L-phenylalanine:NAD+ oxidoreductase (deaminating) (MNXR7121_i), EC 1.4.1.20, 1.4.1.9
   H2O + NAD(+) + L-phenylalanine <=> H(+) + NADH(2-) + NH4(+) + keto-phenylpyruvate  (intracellular)
   Genes: TOL_RS10880 [TOL_2257] or hisC [TOL_2287] or hisC [TOL_3086]

12. shikimate:NAD+ 3-oxidoreductase (MNXR56274_i), EC 1.1.1.-, 1.1.1.25, 1.1.1.282
   H(+) + NADH(2-) + 3-Dehydroshikimate <=> shikimate + NAD(+)  (intracellular)
   Genes: aroE [TOL_0114]

13. ATP:shikimate 3-phosphotransferase (MNXR4842_i), EC 2.7.1.71
   H(+) + 3-phosphoshikimate + ADP <=> ATP + shikimate  (intracellular)
   Genes: aroK [TOL_3237]

14. Shikimate:NADP+ 3-oxidoreductase (MNXR55917_i), EC 1.1.1.25, 1.1.1.282
   H(+) + NADPH + 3-Dehydroshikimate <=> NADP(+) + shikimate  (intracellular)
   Genes: aroE [TOL_0114]

15. Shikimate:pyrroloquinoline-quinone 3-oxidoreductase (MNXR59365_i), EC 1.1.5.8, 1.1.99.25
   3-Dehydroshikimate + pyrroloquinoline quinol(3-) <=> pyrroloquinoline quinone + shikimate  (intracellular)
   Genes: aroE [TOL_0114]

16. chorismate pyruvate-lyase (amino-accepting; anthranilate-forming) (MNXR729_i), EC 4.1.3.27
   H(+) + anthranilate + H2O + pyruvate <=> NH4(+) + chorismate(2-)  (intracellular)
   Genes: trpE [TOL_0649] or TOL_RS03155 [TOL_0650]

17. 5-O-(1-Carboxyvinyl)-3-phosphoshikimate phosphate-lyase (chorismate-forming) (MNXR1160_i), EC 4.2.3.5
   chorismate(2-) + phosphate <=> 5-O-(1-carboxylatovinyl)-3-phosphonatoshikimate  (intracellular)
   Genes: aroC [TOL_2317]

18. Phosphoenolpyruvate:3-phosphoshikimate 5-O-(1-carboxyvinyl)-transferase (MNXR4464_i), EC 2.5.1.19
   3-phosphoshikimate + phosphoenolpyruvate <=> 5-O-(1-carboxylatovinyl)-3-phosphonatoshikimate + phosphate  (intracellular)
   Genes: TOL_RS11025 [TOL_2286]

19. Chorismate pyruvate-lyase (amino-accepting) (MNXR32743_i), EC 4.1.3.27
   H(+) + anthranilate + pyruvate + L-glutamate <=> chorismate(2-) + L-glutamine zwitterion  (intracellular)
   Genes: trpE [TOL_0649] or TOL_RS03155 [TOL_0650]

20. Chorismate pyruvatemutase (MNXR1159_i), EC 5.4.99.5
   chorismate(2-) <=> prephenate  (intracellular)
   Genes: pheA [TOL_2288]

21. L-Phenylalanine:oxygen oxidoreductase (deaminating) (MNXR10200_i), EC 1.4.3.2
   H2O + dioxygen + L-phenylalanine <=> NH4(+) + keto-phenylpyruvate + hydrogen peroxide  (intracellular)
   Genes: TOL_RS10880 [TOL_2257] or hisC [TOL_2287] or hisC [TOL_3086]

22. L-serine hydro-lyase (adding indole; L-tryptophan-forming) (MNXR5140_i), EC 4.2.1.122, 4.2.1.20
   H2O + L-tryptophan zwitterion <=> indole + L-serine  (intracellular)
   Genes: trpB [TOL_1537] or trpA [TOL_1538]

23. Phosphoenolpyruvate:D-erythrose-4-phosphate C-(1-carboxyvinyl)transferase (phosphate hydrolysing, 2-carboxy-2-oxoethyl-forming) (MNXR1486_i), EC 2.5.1.54, 4.1.2.15
   H2O + D-erythrose 4-phosphate(2-) + phosphoenolpyruvate <=> 7-phospho-2-dehydro-3-deoxy-D-arabino-heptonate + phosphate  (intracellular)
   Genes: TOL_RS07775 [TOL_1615]

24. 2-Dehydro-3-deoxy-D-arabino-heptonate 7-phosphate phosphate-lyase (cyclyzing) (MNXR1594_i), EC 4.2.3.4, 4.6.1.3
   (-)-3-dehydroquinate + phosphate <=> 7-phospho-2-dehydro-3-deoxy-D-arabino-heptonate  (intracellular)
   Genes: aroB [TOL_3236]

25. N-(5-Phospho-D-ribosyl)anthranilate:pyrophosphate phosphoribosyl-transferase (MNXR55047_i), EC 2.4.2.18
   anthranilate + 5-phosphoribosyl diphosphate <=> diphosphate(3-) + N-(5-phosphonato-beta-D-ribosyl)anthranilate  (intracellular)
   Genes: trpD [TOL_0651]

26. N-(5-Phospho-beta-D-ribosyl)anthranilate ketol-isomerase (MNXR4422_i), EC 5.3.1.24
   N-(5-phosphonato-beta-D-ribosyl)anthranilate <=> 1-(2-carboxylatophenylamino)-1-deoxy-D-ribulose 5-phosphate(3-)  (intracellular)
   Genes: TOL_RS07400 [TOL_1536]

27. 3-Dehydroquinate hydro-lyase (MNXR55233_i), EC 4.2.1.10
   H2O + 3-Dehydroshikimate <=> (-)-3-dehydroquinate  (intracellular)
   Genes: aroQ [TOL_2850]